Biotin metabolism in Corynebacterium ulcerans 809
Subsystem of Path2Models BMID000000142698, a genome-scale metabolic model of Corynebacterium ulcerans 809. It holds 7 reactions and 5 genes.
The model assigns no subsystems; reactions are grouped by the KEGG pathway of their KEGG reaction, so a group may be only a fragment of its pathway. Arrows are two-way because the pipeline did not curate directions.

1. Biotinyl-5'-AMP:apo-[carboxylase] ligase (AMP-forming) (MNXR48741_i), EC 6.3.4.10, 6.3.4.11, 6.3.4.15, 6.3.4.9
   H(+) + AMP + Holo-[carboxylase] <-> biotinyl-5'-AMP + Apo-[carboxylase]  (intracellular)
   Genes: CULC809_RS02755 [CULC809_00536]

2. biotin:CoA ligase (AMP-forming) (MNXR934_i), EC 6.2.1.11, 6.3.4.10, 6.3.4.11, 6.3.4.15, 6.3.4.9
   H(+) + ATP + biotin <-> diphosphate(3-) + biotinyl-5'-AMP  (intracellular)
   Genes: CULC809_RS02755 [CULC809_00536]

3. dethiobiotin:sulfur sulfurtransferase (MNXR59220_i), EC 2.8.1.6
   2 H(+) + dethiobiotin(1-) + 2 S-adenosyl-L-methionine + 2 e(-) + a sulfur acceptor <-> biotin + 2 5'-deoxyadenosine + 2 L-methionine zwitterion  (intracellular)
   Genes: bioB [CULC809_00092] or bioB [CULC809_00962]

4. 7,8-Diaminononanoate:carbon-dioxide cyclo-ligase (MNXR1455_i), EC 6.3.3.3
   3 H(+) + dethiobiotin(1-) + ADP + phosphate <-> 7,8-diaminononanoate cation + CO(2) + ATP  (intracellular)
   Genes: bioD [CULC809_01028] or bioD [CULC809_01031]

5. 6-Carboxyhexanoyl-CoA:L-alanine C-carboxyhexanoyltransferase (decarboxylating) (MNXR733_i), EC 2.3.1.47
   H(+) + L-alanine zwitterion + pimeloyl-CoA(5-) <-> 8-amino-7-oxononanoic acid zwitterion + CoA + CO(2)  (intracellular)
   Genes: bioF [CULC809_01278]

6. S-Adenosyl-L-methionine:8-amino-7-oxononanoate aminotransferase (MNXR700_i), EC 2.6.1.62
   8-amino-7-oxononanoic acid zwitterion + S-adenosyl-L-methionine <-> 7,8-diaminononanoate cation + S-adenosyl-4-methylthio-2-oxobutanoate  (intracellular)
   Genes: bioA [CULC809_01030]

7. RXN-11484.c (MNXR61376_i), EC 2.3.1.47
   8-amino-7-oxononanoic acid zwitterion + CO(2) + holo-[acyl-carrier protein] <-> Pimelyl-[acyl-carrier protein] + L-alanine zwitterion  (intracellular)
   Genes: bioF [CULC809_01278]

Genes: CULC809_RS02755, bioB, bioD, bioA, bioF